bin8.mdl (vicru93/Community-scale-metabolic-modelling-in-AD): Transport
Organism: an organism or community that the file does not name
55 reactions and 77 genes.
The model file names no subsystems; reactions are grouped by the subsystem or pathway that their identifiers have in BiGG, VMH, KEGG or MetaCyc, so a group may be only a fragment of its pathway.

1. Lead (Pb+2) ABC transporter (rxn10344_c0)
   H2O [cytosol] + ATP [cytosol] + Pb [cytosol] -> ADP [cytosol] + Phosphate [cytosol] + H+ [cytosol] + Pb [extracellular space]
   Genes: bin8_IDBA_re-assembly_contigs.fa_assembly.RAST.CDS.1398 and bin8_IDBA_re-assembly_contigs.fa_assembly.RAST.CDS.1281

2. oligopeptide-transporting ATPase (rxn05542_c0), EC 3.6.3.23
   H2O [cytosol] + ATP [cytosol] + L-alanylglycine [extracellular space] -> ADP [cytosol] + Phosphate [cytosol] + H+ [cytosol] + L-alanylglycine [cytosol]
   Genes: bin8_IDBA_re-assembly_contigs.fa_assembly.RAST.CDS.1611_mRNA and bin8_IDBA_re-assembly_contigs.fa_assembly.RAST.CDS.1611 and bin8_IDBA_re-assembly_contigs.fa_assembly.RAST.CDS.2153_mRNA and bin8_IDBA_re-assembly_contigs.fa_assembly.RAST.CDS.2153

3. Dipeptide transport via ABC system (ala-thr) (rxn05545_c0), EC 3.A.1.5.-
   H2O [cytosol] + ATP [cytosol] + ala-L-Thr-L [extracellular space] -> ADP [cytosol] + Phosphate [cytosol] + H+ [cytosol] + ala-L-Thr-L [cytosol]
   Genes: bin8_IDBA_re-assembly_contigs.fa_assembly.RAST.CDS.1611_mRNA and bin8_IDBA_re-assembly_contigs.fa_assembly.RAST.CDS.1611 and bin8_IDBA_re-assembly_contigs.fa_assembly.RAST.CDS.2153_mRNA and bin8_IDBA_re-assembly_contigs.fa_assembly.RAST.CDS.2153

4. Dipeptide transport via ABC system (ala-glu) (rxn05541_c0), EC 3.A.1.5.-
   H2O [cytosol] + ATP [cytosol] + ala-L-glu-L [extracellular space] -> ADP [cytosol] + Phosphate [cytosol] + H+ [cytosol] + ala-L-glu-L [cytosol]
   Genes: bin8_IDBA_re-assembly_contigs.fa_assembly.RAST.CDS.1611_mRNA and bin8_IDBA_re-assembly_contigs.fa_assembly.RAST.CDS.1611 and bin8_IDBA_re-assembly_contigs.fa_assembly.RAST.CDS.2153_mRNA and bin8_IDBA_re-assembly_contigs.fa_assembly.RAST.CDS.2153

5. salicin transport via PEP:Pyr PTS (rxn05647_c0)
   Phosphoenolpyruvate [cytosol] + Salicin [extracellular space] <-> Pyruvate [cytosol] + Salicin-6P [cytosol]
   Genes: bin8_IDBA_re-assembly_contigs.fa_assembly.RAST.CDS.885 and bin8_IDBA_re-assembly_contigs.fa_assembly.RAST.CDS.324_mRNA and bin8_IDBA_re-assembly_contigs.fa_assembly.RAST.CDS.885_mRNA and bin8_IDBA_re-assembly_contigs.fa_assembly.RAST.CDS.324

6. D-glucosamine transport via PEP:Pyr PTS (rxn05569_c0)
   Phosphoenolpyruvate [cytosol] + GLUM [extracellular space] <-> Pyruvate [cytosol] + D-Glucosamine phosphate [cytosol]
   Genes: bin8_IDBA_re-assembly_contigs.fa_assembly.RAST.CDS.885 and bin8_IDBA_re-assembly_contigs.fa_assembly.RAST.CDS.324_mRNA and bin8_IDBA_re-assembly_contigs.fa_assembly.RAST.CDS.885_mRNA and bin8_IDBA_re-assembly_contigs.fa_assembly.RAST.CDS.324

7. D-fructose transport via PEP:Pyr PTS (rxn05560_c0)
   Phosphoenolpyruvate [cytosol] + D-Fructose [extracellular space] <-> Pyruvate [cytosol] + D-fructose-1-phosphate [cytosol]
   Genes: bin8_IDBA_re-assembly_contigs.fa_assembly.RAST.CDS.885 and bin8_IDBA_re-assembly_contigs.fa_assembly.RAST.CDS.324_mRNA and bin8_IDBA_re-assembly_contigs.fa_assembly.RAST.CDS.885_mRNA and bin8_IDBA_re-assembly_contigs.fa_assembly.RAST.CDS.324

8. mannitol transport via PEP:Pyr PTS (rxn05617_c0)
   Phosphoenolpyruvate [cytosol] + D-Mannitol [extracellular space] <-> Pyruvate [cytosol] + D-mannitol-1-phosphate [cytosol]
   Genes: bin8_IDBA_re-assembly_contigs.fa_assembly.RAST.CDS.133 and bin8_IDBA_re-assembly_contigs.fa_assembly.RAST.CDS.885 and bin8_IDBA_re-assembly_contigs.fa_assembly.RAST.CDS.324_mRNA and bin8_IDBA_re-assembly_contigs.fa_assembly.RAST.CDS.885_mRNA and bin8_IDBA_re-assembly_contigs.fa_assembly.RAST.CDS.324

9. Galactitol transport via PEP:Pyr PTS (rxn05567_c0)
   Phosphoenolpyruvate [cytosol] + Dulcose [extracellular space] <-> Pyruvate [cytosol] + Galactitol 1-phosphate [cytosol]
   Genes: bin8_IDBA_re-assembly_contigs.fa_assembly.RAST.CDS.885 and bin8_IDBA_re-assembly_contigs.fa_assembly.RAST.CDS.324_mRNA and bin8_IDBA_re-assembly_contigs.fa_assembly.RAST.CDS.885_mRNA and bin8_IDBA_re-assembly_contigs.fa_assembly.RAST.CDS.324

10. N-Acetyl-D-glucosamine transport via PEP:Pyr PTS (rxn05485_c0)
   Phosphoenolpyruvate [cytosol] + N-Acetyl-D-glucosamine [extracellular space] <-> Pyruvate [cytosol] + N-Acetyl-D-glucosamine 6-phosphate [cytosol]
   Genes: bin8_IDBA_re-assembly_contigs.fa_assembly.RAST.CDS.885 and bin8_IDBA_re-assembly_contigs.fa_assembly.RAST.CDS.324_mRNA and bin8_IDBA_re-assembly_contigs.fa_assembly.RAST.CDS.885_mRNA and bin8_IDBA_re-assembly_contigs.fa_assembly.RAST.CDS.324

11. Copper transport via ABC system (rxn10481_c0)
   H2O [cytosol] + ATP [cytosol] + Cu2+ [extracellular space] -> ADP [cytosol] + Phosphate [cytosol] + Cu2+ [cytosol] + H+ [cytosol]
   Genes: bin8_IDBA_re-assembly_contigs.fa_assembly.RAST.CDS.1398 and bin8_IDBA_re-assembly_contigs.fa_assembly.RAST.CDS.1281

12. oligopeptide-transporting ATPase (rxn05539_c0), EC 3.6.3.23
   H2O [cytosol] + ATP [cytosol] + Cys-Gly [extracellular space] -> ADP [cytosol] + Phosphate [cytosol] + H+ [cytosol] + Cys-Gly [cytosol]
   Genes: bin8_IDBA_re-assembly_contigs.fa_assembly.RAST.CDS.1583 and bin8_IDBA_re-assembly_contigs.fa_assembly.RAST.CDS.1583_mRNA and bin8_IDBA_re-assembly_contigs.fa_assembly.RAST.CDS.2153_mRNA and bin8_IDBA_re-assembly_contigs.fa_assembly.RAST.CDS.1611_mRNA and bin8_IDBA_re-assembly_contigs.fa_assembly.RAST.CDS.1611 and bin8_IDBA_re-assembly_contigs.fa_assembly.RAST.CDS.1517 and bin8_IDBA_re-assembly_contigs.fa_assembly.RAST.CDS.2153

13. oligopeptide-transporting ATPase (rxn05535_c0), EC 3.6.3.23
   H2O [cytosol] + ATP [cytosol] + Gly-Met [extracellular space] -> ADP [cytosol] + Phosphate [cytosol] + H+ [cytosol] + Gly-Met [cytosol]
   Genes: bin8_IDBA_re-assembly_contigs.fa_assembly.RAST.CDS.1611_mRNA and bin8_IDBA_re-assembly_contigs.fa_assembly.RAST.CDS.1611 and bin8_IDBA_re-assembly_contigs.fa_assembly.RAST.CDS.2153_mRNA and bin8_IDBA_re-assembly_contigs.fa_assembly.RAST.CDS.2153

14. oligopeptide-transporting ATPase (rxn05533_c0), EC 3.6.3.23
   H2O [cytosol] + ATP [cytosol] + ala-L-asp-L [extracellular space] -> ADP [cytosol] + Phosphate [cytosol] + H+ [cytosol] + ala-L-asp-L [cytosol]
   Genes: bin8_IDBA_re-assembly_contigs.fa_assembly.RAST.CDS.1611_mRNA and bin8_IDBA_re-assembly_contigs.fa_assembly.RAST.CDS.1611 and bin8_IDBA_re-assembly_contigs.fa_assembly.RAST.CDS.2153_mRNA and bin8_IDBA_re-assembly_contigs.fa_assembly.RAST.CDS.2153

15. Gly-Phe ABC transporters (rxn12850_c0), EC 3.A.1.5.-
   H2O [cytosol] + ATP [cytosol] + Gly-Phe [extracellular space] -> ADP [cytosol] + Phosphate [cytosol] + H+ [cytosol] + Gly-Phe [cytosol]
   Genes: bin8_IDBA_re-assembly_contigs.fa_assembly.RAST.CDS.1611_mRNA and bin8_IDBA_re-assembly_contigs.fa_assembly.RAST.CDS.1611 and bin8_IDBA_re-assembly_contigs.fa_assembly.RAST.CDS.2153_mRNA and bin8_IDBA_re-assembly_contigs.fa_assembly.RAST.CDS.2153

16. Gly-Cys ABC transporters (rxn12848_c0), EC 3.A.1.5.-
   H2O [cytosol] + ATP [cytosol] + Gly-Cys [extracellular space] -> ADP [cytosol] + Phosphate [cytosol] + H+ [cytosol] + Gly-Cys [cytosol]
   Genes: bin8_IDBA_re-assembly_contigs.fa_assembly.RAST.CDS.395 and bin8_IDBA_re-assembly_contigs.fa_assembly.RAST.CDS.1582 and bin8_IDBA_re-assembly_contigs.fa_assembly.RAST.CDS.529 and bin8_IDBA_re-assembly_contigs.fa_assembly.RAST.CDS.528 and bin8_IDBA_re-assembly_contigs.fa_assembly.RAST.CDS.2153_mRNA and bin8_IDBA_re-assembly_contigs.fa_assembly.RAST.CDS.1611_mRNA and bin8_IDBA_re-assembly_contigs.fa_assembly.RAST.CDS.1611 and bin8_IDBA_re-assembly_contigs.fa_assembly.RAST.CDS.234 and bin8_IDBA_re-assembly_contigs.fa_assembly.RAST.CDS.2153 and bin8_IDBA_re-assembly_contigs.fa_assembly.RAST.CDS.1381 and bin8_IDBA_re-assembly_contigs.fa_assembly.RAST.CDS.2133

17. oligopeptide-transporting ATPase (rxn05547_c0), EC 3.6.3.23
   H2O [cytosol] + ATP [cytosol] + Gly-Gln [extracellular space] -> ADP [cytosol] + Phosphate [cytosol] + H+ [cytosol] + Gly-Gln [cytosol]
   Genes: bin8_IDBA_re-assembly_contigs.fa_assembly.RAST.CDS.1611_mRNA and bin8_IDBA_re-assembly_contigs.fa_assembly.RAST.CDS.1611 and bin8_IDBA_re-assembly_contigs.fa_assembly.RAST.CDS.2153_mRNA and bin8_IDBA_re-assembly_contigs.fa_assembly.RAST.CDS.2153

18. ATP phosphohydrolase (vitamin B12-importing) (rxn05515_c0), EC 3.6.3.33
   H2O [cytosol] + ATP [cytosol] + Vitamin B12r [extracellular space] -> ADP [cytosol] + Phosphate [cytosol] + H+ [cytosol] + Vitamin B12r [cytosol]
   Genes: bin8_IDBA_re-assembly_contigs.fa_assembly.RAST.CDS.292_mRNA and bin8_IDBA_re-assembly_contigs.fa_assembly.RAST.CDS.292

19. monosaccharide-transporting ATPase (rxn05549_c0), EC 3.6.3.17
   H2O [cytosol] + ATP [cytosol] + Thyminose [extracellular space] -> ADP [cytosol] + Phosphate [cytosol] + H+ [cytosol] + Thyminose [cytosol]
   Genes: bin8_IDBA_re-assembly_contigs.fa_assembly.RAST.CDS.2068 and bin8_IDBA_re-assembly_contigs.fa_assembly.RAST.CDS.995 and bin8_IDBA_re-assembly_contigs.fa_assembly.RAST.CDS.618 and bin8_IDBA_re-assembly_contigs.fa_assembly.RAST.CDS.2068_mRNA and bin8_IDBA_re-assembly_contigs.fa_assembly.RAST.CDS.1653 and bin8_IDBA_re-assembly_contigs.fa_assembly.RAST.CDS.1269_mRNA and bin8_IDBA_re-assembly_contigs.fa_assembly.RAST.CDS.1653_mRNA and bin8_IDBA_re-assembly_contigs.fa_assembly.RAST.CDS.1413_mRNA and bin8_IDBA_re-assembly_contigs.fa_assembly.RAST.CDS.1413 and bin8_IDBA_re-assembly_contigs.fa_assembly.RAST.CDS.995_mRNA and bin8_IDBA_re-assembly_contigs.fa_assembly.RAST.CDS.1269 and bin8_IDBA_re-assembly_contigs.fa_assembly.RAST.CDS.618_mRNA

20. Maltose-ABC transport (rxn05170_c0), EC 3.6.3.18, 3.6.3.19
   H2O [cytosol] + ATP [cytosol] + Maltose [extracellular space] -> ADP [cytosol] + Phosphate [cytosol] + H+ [cytosol] + Maltose [cytosol]
   Genes: bin8_IDBA_re-assembly_contigs.fa_assembly.RAST.CDS.2143 and bin8_IDBA_re-assembly_contigs.fa_assembly.RAST.CDS.2144_mRNA and bin8_IDBA_re-assembly_contigs.fa_assembly.RAST.CDS.1615_mRNA and bin8_IDBA_re-assembly_contigs.fa_assembly.RAST.CDS.1615 and bin8_IDBA_re-assembly_contigs.fa_assembly.RAST.CDS.2144 and bin8_IDBA_re-assembly_contigs.fa_assembly.RAST.CDS.2143_mRNA

21. Gly-Try ABC transporters (rxn12851_c0), EC 3.A.1.5.-
   H2O [cytosol] + ATP [cytosol] + Gly-Tyr [extracellular space] -> ADP [cytosol] + Phosphate [cytosol] + H+ [cytosol] + Gly-Tyr [cytosol]
   Genes: bin8_IDBA_re-assembly_contigs.fa_assembly.RAST.CDS.1611_mRNA and bin8_IDBA_re-assembly_contigs.fa_assembly.RAST.CDS.1611 and bin8_IDBA_re-assembly_contigs.fa_assembly.RAST.CDS.2153_mRNA and bin8_IDBA_re-assembly_contigs.fa_assembly.RAST.CDS.2153

22. oligopeptide-transporting ATPase (rxn05544_c0), EC 3.6.3.23
   H2O [cytosol] + ATP [cytosol] + Ala-Leu [extracellular space] -> ADP [cytosol] + Phosphate [cytosol] + H+ [cytosol] + Ala-Leu [cytosol]
   Genes: bin8_IDBA_re-assembly_contigs.fa_assembly.RAST.CDS.1611_mRNA and bin8_IDBA_re-assembly_contigs.fa_assembly.RAST.CDS.1611 and bin8_IDBA_re-assembly_contigs.fa_assembly.RAST.CDS.2153_mRNA and bin8_IDBA_re-assembly_contigs.fa_assembly.RAST.CDS.2153

23. cadminum transport out via antiport (rxn05517_c0)
   H+ [extracellular space] + K+ [extracellular space] + Cd2+ [cytosol] <-> H+ [cytosol] + K+ [cytosol] + Cd2+ [extracellular space]
   Genes: bin8_IDBA_re-assembly_contigs.fa_assembly.RAST.CDS.1491 and bin8_IDBA_re-assembly_contigs.fa_assembly.RAST.CDS.1491_mRNA

24. oligopeptide-transporting ATPase (rxn05537_c0), EC 3.6.3.23
   H2O [cytosol] + ATP [cytosol] + gly-asp-L [extracellular space] -> ADP [cytosol] + Phosphate [cytosol] + H+ [cytosol] + gly-asp-L [cytosol]
   Genes: bin8_IDBA_re-assembly_contigs.fa_assembly.RAST.CDS.1611_mRNA and bin8_IDBA_re-assembly_contigs.fa_assembly.RAST.CDS.1611 and bin8_IDBA_re-assembly_contigs.fa_assembly.RAST.CDS.2153_mRNA and bin8_IDBA_re-assembly_contigs.fa_assembly.RAST.CDS.2153

25. Dipeptide transport via ABC system (gly-pro-L) (rxn05538_c0), EC 3.A.1.5.-
   H2O [cytosol] + ATP [cytosol] + gly-pro-L [extracellular space] -> ADP [cytosol] + Phosphate [cytosol] + H+ [cytosol] + gly-pro-L [cytosol]
   Genes: bin8_IDBA_re-assembly_contigs.fa_assembly.RAST.CDS.1611_mRNA and bin8_IDBA_re-assembly_contigs.fa_assembly.RAST.CDS.1611 and bin8_IDBA_re-assembly_contigs.fa_assembly.RAST.CDS.2153_mRNA and bin8_IDBA_re-assembly_contigs.fa_assembly.RAST.CDS.2153

26. sulfate transport in via proton symport (rxn05651_c0), EC 2.A.53.-.-
   Sulfate [extracellular space] + H+ [extracellular space] <-> Sulfate [cytosol] + H+ [cytosol]
   Genes: bin8_IDBA_re-assembly_contigs.fa_assembly.RAST.CDS.1700_mRNA and bin8_IDBA_re-assembly_contigs.fa_assembly.RAST.CDS.1700

27. D-ribose transport out via ABC system (rxn05644_c0), EC 3.A.1.2.-
   H2O [cytosol] + ATP [cytosol] + D-Ribose [cytosol] -> ADP [cytosol] + Phosphate [cytosol] + H+ [cytosol] + D-Ribose [extracellular space]
   Genes: bin8_IDBA_re-assembly_contigs.fa_assembly.RAST.CDS.2068 and bin8_IDBA_re-assembly_contigs.fa_assembly.RAST.CDS.995 and bin8_IDBA_re-assembly_contigs.fa_assembly.RAST.CDS.618 and bin8_IDBA_re-assembly_contigs.fa_assembly.RAST.CDS.2068_mRNA and bin8_IDBA_re-assembly_contigs.fa_assembly.RAST.CDS.1653 and bin8_IDBA_re-assembly_contigs.fa_assembly.RAST.CDS.1269_mRNA and bin8_IDBA_re-assembly_contigs.fa_assembly.RAST.CDS.1653_mRNA and bin8_IDBA_re-assembly_contigs.fa_assembly.RAST.CDS.1413_mRNA and bin8_IDBA_re-assembly_contigs.fa_assembly.RAST.CDS.1413 and bin8_IDBA_re-assembly_contigs.fa_assembly.RAST.CDS.995_mRNA and bin8_IDBA_re-assembly_contigs.fa_assembly.RAST.CDS.1269 and bin8_IDBA_re-assembly_contigs.fa_assembly.RAST.CDS.618_mRNA

28. Gly-Leu ABC transporters (rxn12849_c0), EC 3.A.1.5.-
   H2O [cytosol] + ATP [cytosol] + Gly-Leu [extracellular space] -> ADP [cytosol] + Phosphate [cytosol] + H+ [cytosol] + Gly-Leu [cytosol]
   Genes: bin8_IDBA_re-assembly_contigs.fa_assembly.RAST.CDS.1611_mRNA and bin8_IDBA_re-assembly_contigs.fa_assembly.RAST.CDS.1611 and bin8_IDBA_re-assembly_contigs.fa_assembly.RAST.CDS.2153_mRNA and bin8_IDBA_re-assembly_contigs.fa_assembly.RAST.CDS.2153

29. nonpolar-amino-acid-transporting ATPase (rxn05179_c0), EC 3.6.3.22
   H2O [cytosol] + ATP [cytosol] + L-Isoleucine [extracellular space] -> ADP [cytosol] + Phosphate [cytosol] + H+ [cytosol] + L-Isoleucine [cytosol]
   Genes: bin8_IDBA_re-assembly_contigs.fa_assembly.RAST.CDS.1687_mRNA and bin8_IDBA_re-assembly_contigs.fa_assembly.RAST.CDS.848_mRNA and bin8_IDBA_re-assembly_contigs.fa_assembly.RAST.CDS.434_mRNA and bin8_IDBA_re-assembly_contigs.fa_assembly.RAST.CDS.1687 and bin8_IDBA_re-assembly_contigs.fa_assembly.RAST.CDS.1572_mRNA and bin8_IDBA_re-assembly_contigs.fa_assembly.RAST.CDS.1572 and bin8_IDBA_re-assembly_contigs.fa_assembly.RAST.CDS.418_mRNA and bin8_IDBA_re-assembly_contigs.fa_assembly.RAST.CDS.1401_mRNA and bin8_IDBA_re-assembly_contigs.fa_assembly.RAST.CDS.1402_mRNA and bin8_IDBA_re-assembly_contigs.fa_assembly.RAST.CDS.849_mRNA and bin8_IDBA_re-assembly_contigs.fa_assembly.RAST.CDS.1570_mRNA and bin8_IDBA_re-assembly_contigs.fa_assembly.RAST.CDS.1571_mRNA and bin8_IDBA_re-assembly_contigs.fa_assembly.RAST.CDS.418 and bin8_IDBA_re-assembly_contigs.fa_assembly.RAST.CDS.1570 and bin8_IDBA_re-assembly_contigs.fa_assembly.RAST.CDS.1571 and bin8_IDBA_re-assembly_contigs.fa_assembly.RAST.CDS.138_mRNA and bin8_IDBA_re-assembly_contigs.fa_assembly.RAST.CDS.434 and bin8_IDBA_re-assembly_contigs.fa_assembly.RAST.CDS.1401 and bin8_IDBA_re-assembly_contigs.fa_assembly.RAST.CDS.1402 and bin8_IDBA_re-assembly_contigs.fa_assembly.RAST.CDS.138 and bin8_IDBA_re-assembly_contigs.fa_assembly.RAST.CDS.848 and bin8_IDBA_re-assembly_contigs.fa_assembly.RAST.CDS.849

30. Biotin ABC transporter (rxn05223_c0)
   H2O [cytosol] + ATP [cytosol] + BIOT [extracellular space] -> ADP [cytosol] + Phosphate [cytosol] + H+ [cytosol] + BIOT [cytosol]
   Genes: bin8_IDBA_re-assembly_contigs.fa_assembly.RAST.CDS.942 and bin8_IDBA_re-assembly_contigs.fa_assembly.RAST.CDS.942_mRNA

31. Vitamin ABC transport (rxn05187_c0)
   H2O [cytosol] + ATP [cytosol] + Vitamin B12 [extracellular space] -> ADP [cytosol] + Phosphate [cytosol] + H+ [cytosol] + Vitamin B12 [cytosol]
   Genes: bin8_IDBA_re-assembly_contigs.fa_assembly.RAST.CDS.292_mRNA and bin8_IDBA_re-assembly_contigs.fa_assembly.RAST.CDS.292

32. Dipeptide transport via ABC system (gly-glu) (rxn05534_c0)
   H2O [cytosol] + ATP [cytosol] + gly-glu-L [extracellular space] -> ADP [cytosol] + Phosphate [cytosol] + H+ [cytosol] + gly-glu-L [cytosol]
   Genes: bin8_IDBA_re-assembly_contigs.fa_assembly.RAST.CDS.1611_mRNA and bin8_IDBA_re-assembly_contigs.fa_assembly.RAST.CDS.1611 and bin8_IDBA_re-assembly_contigs.fa_assembly.RAST.CDS.2153_mRNA and bin8_IDBA_re-assembly_contigs.fa_assembly.RAST.CDS.2153

33. oligopeptide-transporting ATPase (rxn05540_c0), EC 3.6.3.23
   H2O [cytosol] + ATP [cytosol] + Ala-Gln [extracellular space] -> ADP [cytosol] + Phosphate [cytosol] + H+ [cytosol] + Ala-Gln [cytosol]
   Genes: bin8_IDBA_re-assembly_contigs.fa_assembly.RAST.CDS.1611_mRNA and bin8_IDBA_re-assembly_contigs.fa_assembly.RAST.CDS.1611 and bin8_IDBA_re-assembly_contigs.fa_assembly.RAST.CDS.2153_mRNA and bin8_IDBA_re-assembly_contigs.fa_assembly.RAST.CDS.2153

34. Dipeptide transport via ABC system (met-ala) (rxn05536_c0), EC 3.A.1.5.-
   H2O [cytosol] + ATP [cytosol] + met-L-ala-L [extracellular space] -> ADP [cytosol] + Phosphate [cytosol] + H+ [cytosol] + met-L-ala-L [cytosol]
   Genes: bin8_IDBA_re-assembly_contigs.fa_assembly.RAST.CDS.1611_mRNA and bin8_IDBA_re-assembly_contigs.fa_assembly.RAST.CDS.1611 and bin8_IDBA_re-assembly_contigs.fa_assembly.RAST.CDS.2153_mRNA and bin8_IDBA_re-assembly_contigs.fa_assembly.RAST.CDS.2153

35. nonpolar-amino-acid-transporting ATPase (rxn05168_c0), EC 3.6.3.22
   H2O [cytosol] + ATP [cytosol] + L-Valine [extracellular space] -> ADP [cytosol] + Phosphate [cytosol] + H+ [cytosol] + L-Valine [cytosol]
   Genes: bin8_IDBA_re-assembly_contigs.fa_assembly.RAST.CDS.1687_mRNA and bin8_IDBA_re-assembly_contigs.fa_assembly.RAST.CDS.848_mRNA and bin8_IDBA_re-assembly_contigs.fa_assembly.RAST.CDS.434_mRNA and bin8_IDBA_re-assembly_contigs.fa_assembly.RAST.CDS.1687 and bin8_IDBA_re-assembly_contigs.fa_assembly.RAST.CDS.1572_mRNA and bin8_IDBA_re-assembly_contigs.fa_assembly.RAST.CDS.1572 and bin8_IDBA_re-assembly_contigs.fa_assembly.RAST.CDS.418_mRNA and bin8_IDBA_re-assembly_contigs.fa_assembly.RAST.CDS.1401_mRNA and bin8_IDBA_re-assembly_contigs.fa_assembly.RAST.CDS.1402_mRNA and bin8_IDBA_re-assembly_contigs.fa_assembly.RAST.CDS.849_mRNA and bin8_IDBA_re-assembly_contigs.fa_assembly.RAST.CDS.1570_mRNA and bin8_IDBA_re-assembly_contigs.fa_assembly.RAST.CDS.1571_mRNA and bin8_IDBA_re-assembly_contigs.fa_assembly.RAST.CDS.418 and bin8_IDBA_re-assembly_contigs.fa_assembly.RAST.CDS.1570 and bin8_IDBA_re-assembly_contigs.fa_assembly.RAST.CDS.1571 and bin8_IDBA_re-assembly_contigs.fa_assembly.RAST.CDS.138_mRNA and bin8_IDBA_re-assembly_contigs.fa_assembly.RAST.CDS.434 and bin8_IDBA_re-assembly_contigs.fa_assembly.RAST.CDS.1401 and bin8_IDBA_re-assembly_contigs.fa_assembly.RAST.CDS.1402 and bin8_IDBA_re-assembly_contigs.fa_assembly.RAST.CDS.138 and bin8_IDBA_re-assembly_contigs.fa_assembly.RAST.CDS.848 and bin8_IDBA_re-assembly_contigs.fa_assembly.RAST.CDS.849

36. Dipeptide transport via ABC system (gly-asn) (rxn05546_c0), EC 3.A.1.5.-
   H2O [cytosol] + ATP [cytosol] + gly-asn-L [extracellular space] -> ADP [cytosol] + Phosphate [cytosol] + H+ [cytosol] + gly-asn-L [cytosol]
   Genes: bin8_IDBA_re-assembly_contigs.fa_assembly.RAST.CDS.1611_mRNA and bin8_IDBA_re-assembly_contigs.fa_assembly.RAST.CDS.1611 and bin8_IDBA_re-assembly_contigs.fa_assembly.RAST.CDS.2153_mRNA and bin8_IDBA_re-assembly_contigs.fa_assembly.RAST.CDS.2153

37. oligopeptide-transporting ATPase (rxn05543_c0), EC 3.6.3.23
   H2O [cytosol] + ATP [cytosol] + Ala-His [extracellular space] -> ADP [cytosol] + Phosphate [cytosol] + H+ [cytosol] + Ala-His [cytosol]
   Genes: bin8_IDBA_re-assembly_contigs.fa_assembly.RAST.CDS.1611_mRNA and bin8_IDBA_re-assembly_contigs.fa_assembly.RAST.CDS.1611 and bin8_IDBA_re-assembly_contigs.fa_assembly.RAST.CDS.2153_mRNA and bin8_IDBA_re-assembly_contigs.fa_assembly.RAST.CDS.2153

38. K(+)-importing ATPase (rxn08762_c0), EC 3.6.3.10, 3.6.3.12
   H2O [cytosol] + ATP [cytosol] + K+ [extracellular space] -> ADP [cytosol] + Phosphate [cytosol] + H+ [cytosol] + K+ [cytosol]
   Genes: bin8_IDBA_re-assembly_contigs.fa_assembly.RAST.CDS.536 and bin8_IDBA_re-assembly_contigs.fa_assembly.RAST.CDS.537

39. cytochrome-c reductase (ubiquinol: 2 protons) (rxn14412_c0)
   Ubiquinol-8 [cytosol] + 2 Cytochrome c3+ [cytosol] -> 2 H+ [extracellular space] + Ubiquinone-8 [cytosol] + 2 Cytochrome c2+ [cytosol]
   Genes: bin8_IDBA_re-assembly_contigs.fa_assembly.RAST.CDS.1966 and bin8_IDBA_re-assembly_contigs.fa_assembly.RAST.CDS.1966_mRNA

40. Tetrathionate transport in via proton symport (rxn05730_c0)
   H+ [extracellular space] + Tetrathionate [extracellular space] <-> H+ [cytosol] + Tetrathionate [cytosol]

41. formate transport in via proton symport (rxn05559_c0)
   Formate [extracellular space] + H+ [extracellular space] <-> Formate [cytosol] + H+ [cytosol]

42. ATP phosphohydrolase (ferric-ion-transporting) (rxn05195_c0), EC 3.6.3.30
   H2O [cytosol] + ATP [cytosol] + fe3 [extracellular space] -> ADP [cytosol] + Phosphate [cytosol] + H+ [cytosol] + fe3 [cytosol]

43. hydrogen transport via diffusion (extracellular to periplasm) (rxn08691_c0)
   H2 [cytosol] <-> H2 [extracellular space]

44. D-lactate transport via proton symport (periplasm) (rxn08350_c0)
   H+ [extracellular space] + D-Lactate [extracellular space] <-> H+ [cytosol] + D-Lactate [cytosol]

45. Monomethylamine symport (rxn05704_c0)
   H+ [extracellular space] + Methanamine [extracellular space] -> Methanamine [cytosol] + H+ [cytosol]

46. Glutathione transport via proton symport (rxn12539_c0)
   GSH [extracellular space] + H+ [extracellular space] -> GSH [cytosol] + H+ [cytosol]

47. citrate transport in via Co complex (rxn05522_c0)
   H+ [extracellular space] + Citrate [extracellular space] + Co2+ [extracellular space] -> H+ [cytosol] + Citrate [cytosol] + Co2+ [cytosol]

48. riboflavin transport in via proton symport (rxn05645_c0)
   H+ [extracellular space] + Riboflavin [extracellular space] -> H+ [cytosol] + Riboflavin [cytosol]

49. NADH dehydrogenase (ubiquinone-8 & 4 protons) (rxn13726_c0), EC 1.6.5.3
   NAD [cytosol] + 4 H+ [extracellular space] + Ubiquinol-8 [cytosol] -> NADH [cytosol] + 5 H+ [cytosol] + Ubiquinone-8 [cytosol]

50. Citrate-Mg2+:H+ symporter (rxn05214_c0)
   H+ [extracellular space] + Citrate [extracellular space] + Mg [extracellular space] -> H+ [cytosol] + Citrate [cytosol] + Mg [cytosol]

51. ABC-type manganese permease complex (rxn05149_c0), EC 3.6.3.35
   H2O [cytosol] + ATP [cytosol] + Mn2+ [extracellular space] -> ADP [cytosol] + Phosphate [cytosol] + Mn2+ [cytosol] + H+ [cytosol]

52. citrate-Ca2+:H+ symporter (rxn05213_c0)
   Ca2+ [extracellular space] + H+ [extracellular space] + Citrate [extracellular space] -> Ca2+ [cytosol] + H+ [cytosol] + Citrate [cytosol]

53. folate transport via proton simport (rxn05255_c0)
   H+ [extracellular space] + Folate [extracellular space] -> H+ [cytosol] + Folate [cytosol]

54. zinc transport via ABC system (rxn05150_c0), EC 3.A.1.15.-, 7.2.2.s
   H2O [cytosol] + ATP [cytosol] + Zn2+ [extracellular space] -> ADP [cytosol] + Phosphate [cytosol] + Zn2+ [cytosol] + H+ [cytosol]
   Genes: bin8_IDBA_re-assembly_contigs.fa_assembly.RAST.CDS.397 and bin8_IDBA_re-assembly_contigs.fa_assembly.RAST.CDS.1399 and bin8_IDBA_re-assembly_contigs.fa_assembly.RAST.CDS.1399_mRNA and bin8_IDBA_re-assembly_contigs.fa_assembly.RAST.CDS.397_mRNA

55. ZN2t4 (rxn05315_c0)
   Zn2+ [cytosol] + H+ [extracellular space] + K+ [extracellular space] <-> Zn2+ [extracellular space] + H+ [cytosol] + K+ [cytosol]
   Genes: bin8_IDBA_re-assembly_contigs.fa_assembly.RAST.CDS.1491 and bin8_IDBA_re-assembly_contigs.fa_assembly.RAST.CDS.1491_mRNA

Genes: bin8_IDBA_re-assembly_contigs.fa_assembly.RAST.CDS.1398, bin8_IDBA_re-assembly_contigs.fa_assembly.RAST.CDS.1281, bin8_IDBA_re-assembly_contigs.fa_assembly.RAST.CDS.1611_mRNA, bin8_IDBA_re-assembly_contigs.fa_assembly.RAST.CDS.1611, bin8_IDBA_re-assembly_contigs.fa_assembly.RAST.CDS.2153_mRNA, bin8_IDBA_re-assembly_contigs.fa_assembly.RAST.CDS.2153, bin8_IDBA_re-assembly_contigs.fa_assembly.RAST.CDS.885, bin8_IDBA_re-assembly_contigs.fa_assembly.RAST.CDS.324_mRNA, bin8_IDBA_re-assembly_contigs.fa_assembly.RAST.CDS.885_mRNA, bin8_IDBA_re-assembly_contigs.fa_assembly.RAST.CDS.324, bin8_IDBA_re-assembly_contigs.fa_assembly.RAST.CDS.133, bin8_IDBA_re-assembly_contigs.fa_assembly.RAST.CDS.1583, bin8_IDBA_re-assembly_contigs.fa_assembly.RAST.CDS.1583_mRNA, bin8_IDBA_re-assembly_contigs.fa_assembly.RAST.CDS.1517, bin8_IDBA_re-assembly_contigs.fa_assembly.RAST.CDS.397, bin8_IDBA_re-assembly_contigs.fa_assembly.RAST.CDS.1399, bin8_IDBA_re-assembly_contigs.fa_assembly.RAST.CDS.1399_mRNA, bin8_IDBA_re-assembly_contigs.fa_assembly.RAST.CDS.397_mRNA, bin8_IDBA_re-assembly_contigs.fa_assembly.RAST.CDS.395, bin8_IDBA_re-assembly_contigs.fa_assembly.RAST.CDS.1582, bin8_IDBA_re-assembly_contigs.fa_assembly.RAST.CDS.529, bin8_IDBA_re-assembly_contigs.fa_assembly.RAST.CDS.528, bin8_IDBA_re-assembly_contigs.fa_assembly.RAST.CDS.234, bin8_IDBA_re-assembly_contigs.fa_assembly.RAST.CDS.1381, bin8_IDBA_re-assembly_contigs.fa_assembly.RAST.CDS.2133, bin8_IDBA_re-assembly_contigs.fa_assembly.RAST.CDS.292_mRNA, bin8_IDBA_re-assembly_contigs.fa_assembly.RAST.CDS.292, bin8_IDBA_re-assembly_contigs.fa_assembly.RAST.CDS.2068, bin8_IDBA_re-assembly_contigs.fa_assembly.RAST.CDS.995, bin8_IDBA_re-assembly_contigs.fa_assembly.RAST.CDS.618, bin8_IDBA_re-assembly_contigs.fa_assembly.RAST.CDS.2068_mRNA, bin8_IDBA_re-assembly_contigs.fa_assembly.RAST.CDS.1653, bin8_IDBA_re-assembly_contigs.fa_assembly.RAST.CDS.1269_mRNA, bin8_IDBA_re-assembly_contigs.fa_assembly.RAST.CDS.1653_mRNA, bin8_IDBA_re-assembly_contigs.fa_assembly.RAST.CDS.1413_mRNA, bin8_IDBA_re-assembly_contigs.fa_assembly.RAST.CDS.1413, bin8_IDBA_re-assembly_contigs.fa_assembly.RAST.CDS.995_mRNA, bin8_IDBA_re-assembly_contigs.fa_assembly.RAST.CDS.1269, bin8_IDBA_re-assembly_contigs.fa_assembly.RAST.CDS.618_mRNA, bin8_IDBA_re-assembly_contigs.fa_assembly.RAST.CDS.2143, bin8_IDBA_re-assembly_contigs.fa_assembly.RAST.CDS.2144_mRNA, bin8_IDBA_re-assembly_contigs.fa_assembly.RAST.CDS.1615_mRNA, bin8_IDBA_re-assembly_contigs.fa_assembly.RAST.CDS.1615, bin8_IDBA_re-assembly_contigs.fa_assembly.RAST.CDS.2144, bin8_IDBA_re-assembly_contigs.fa_assembly.RAST.CDS.2143_mRNA, bin8_IDBA_re-assembly_contigs.fa_assembly.RAST.CDS.1491, bin8_IDBA_re-assembly_contigs.fa_assembly.RAST.CDS.1491_mRNA, bin8_IDBA_re-assembly_contigs.fa_assembly.RAST.CDS.1700_mRNA, bin8_IDBA_re-assembly_contigs.fa_assembly.RAST.CDS.1700, bin8_IDBA_re-assembly_contigs.fa_assembly.RAST.CDS.1687_mRNA, bin8_IDBA_re-assembly_contigs.fa_assembly.RAST.CDS.848_mRNA, bin8_IDBA_re-assembly_contigs.fa_assembly.RAST.CDS.434_mRNA, bin8_IDBA_re-assembly_contigs.fa_assembly.RAST.CDS.1687, bin8_IDBA_re-assembly_contigs.fa_assembly.RAST.CDS.1572_mRNA, bin8_IDBA_re-assembly_contigs.fa_assembly.RAST.CDS.1572, bin8_IDBA_re-assembly_contigs.fa_assembly.RAST.CDS.418_mRNA, bin8_IDBA_re-assembly_contigs.fa_assembly.RAST.CDS.1401_mRNA, bin8_IDBA_re-assembly_contigs.fa_assembly.RAST.CDS.1402_mRNA, bin8_IDBA_re-assembly_contigs.fa_assembly.RAST.CDS.849_mRNA, bin8_IDBA_re-assembly_contigs.fa_assembly.RAST.CDS.1570_mRNA, bin8_IDBA_re-assembly_contigs.fa_assembly.RAST.CDS.1571_mRNA, bin8_IDBA_re-assembly_contigs.fa_assembly.RAST.CDS.418, bin8_IDBA_re-assembly_contigs.fa_assembly.RAST.CDS.1570, bin8_IDBA_re-assembly_contigs.fa_assembly.RAST.CDS.1571, bin8_IDBA_re-assembly_contigs.fa_assembly.RAST.CDS.138_mRNA, bin8_IDBA_re-assembly_contigs.fa_assembly.RAST.CDS.434, bin8_IDBA_re-assembly_contigs.fa_assembly.RAST.CDS.1401, bin8_IDBA_re-assembly_contigs.fa_assembly.RAST.CDS.1402, bin8_IDBA_re-assembly_contigs.fa_assembly.RAST.CDS.138, bin8_IDBA_re-assembly_contigs.fa_assembly.RAST.CDS.848, bin8_IDBA_re-assembly_contigs.fa_assembly.RAST.CDS.849, bin8_IDBA_re-assembly_contigs.fa_assembly.RAST.CDS.942, bin8_IDBA_re-assembly_contigs.fa_assembly.RAST.CDS.942_mRNA, bin8_IDBA_re-assembly_contigs.fa_assembly.RAST.CDS.536, bin8_IDBA_re-assembly_contigs.fa_assembly.RAST.CDS.537, bin8_IDBA_re-assembly_contigs.fa_assembly.RAST.CDS.1966, bin8_IDBA_re-assembly_contigs.fa_assembly.RAST.CDS.1966_mRNA